Lactobacillus acidophilus strain ATCC 53544 (Tjmoutinho/Lactobacillus): Fructose and mannose metabolism
Organism: Lactobacillus acidophilus
6 reactions and 7 genes.
The model file names no subsystems; reactions are grouped by the subsystem or pathway that their identifiers have in BiGG, VMH, KEGG or MetaCyc, so a group may be only a fragment of its pathway.

1. ATP:6-deoxy-L-galactose 1-phosphotransferase, EC 2.7.1.52
   ATP + L-Fucose ⇌ ADP + H+ + L-Fucose 1-phosphate  (cytosol)
   Genes: 1579__SBML_DOTQSBML_DOT__peg_._124

2. ATP:D-fructose 1-phosphotransferase, EC 2.7.1.3
   ATP + D-Fructose ⇌ ADP + H+ + D-fructose-1-phosphate  (cytosol)
   Genes: 1579__SBML_DOTQSBML_DOT__peg_._14 or 1579__SBML_DOTQSBML_DOT__peg_._15

3. ATP:D-fructose-1-phosphate 6-phosphotransferase, EC 2.7.1.56
   ATP + D-fructose-1-phosphate ⇌ ADP + H+ + D-fructose-1,6-bisphosphate  (cytosol)
   Genes: 1579__SBML_DOTQSBML_DOT__peg_._124 or 1579__SBML_DOTQSBML_DOT__peg_._1747

4. D-Fructose 1-phosphate D-glyceraldehyde-3-phosphate-lyase, EC 4.1.2.13
   D-fructose-1-phosphate ⇌ Glycerone-phosphate + D-Glyceraldehyde  (cytosol)
   Genes: 1579__SBML_DOTQSBML_DOT__peg_._1882

5. L-Rhamnulose-1-phosphate lactaldehyde-lyase, EC 4.1.2.19
   L-Rhamnulose 1-phosphate ⇌ Glycerone-phosphate + L-Lactaldehyde  (cytosol)
   Genes: 1579__SBML_DOTQSBML_DOT__peg_._905

6. ATP:D-glyceraldehyde 3-phosphotransferase, EC 2.7.1.28
   ATP + D-Glyceraldehyde ⇌ ADP + H+ + Glyceraldehyde3-phosphate  (cytosol)
   Genes: 1579__SBML_DOTQSBML_DOT__peg_._1024

Genes: 1579__SBML_DOTQSBML_DOT__peg_._1024, 1579__SBML_DOTQSBML_DOT__peg_._124, 1579__SBML_DOTQSBML_DOT__peg_._1747, 1579__SBML_DOTQSBML_DOT__peg_._14, 1579__SBML_DOTQSBML_DOT__peg_._15, 1579__SBML_DOTQSBML_DOT__peg_._1882, 1579__SBML_DOTQSBML_DOT__peg_._905